One subsystem of Bacteroides_carvme_arul (Aruldoss-Immanuel/Community_model), a genome-scale metabolic model of an organism or community that the file does not name: 3 reactions and 1 gene.
The model file names no subsystems; reactions are grouped by the subsystem or pathway that their identifiers have in BiGG, VMH, KEGG or MetaCyc, so a group may be only a fragment of its pathway.

- Farnesyl diphosphate + 7 Isopentenyl diphosphate → All trans Decaprenyl diphosphate + 7 Diphosphate in the cytosol. Decaprenyl synthase (EC 2.5.1.91), encoded by QMW86097_1.
- All trans Decaprenyl diphosphate + Isopentenyl diphosphate + H+ → Diphosphate + Undecaprenyl diphosphate in the cytosol. Undecaprenyl-diphosphate synthase, encoded by QMW86097_1.
- 2-C-methyl-D-erythritol 2,4-cyclodiphosphate + H+ → 1-hydroxy-2-methyl-2-(E)-butenyl 4-diphosphate + H2O in the cytosol. 2C-methyl-D-erythritol 2,4 cyclodiphosphate dehydratase, no gene assigned.

Subsystem: Polyprenyl Metabolism